One subsystem of Lactobacillus parakefiri DSM 10551 (Tjmoutinho/Lactobacillus), a genome-scale metabolic model of Lentilactobacillus parakefiri DSM 10551: 3 reactions and 6 genes.
The model file names no subsystems; reactions are grouped by the subsystem or pathway that their identifiers have in BiGG, VMH, KEGG or MetaCyc, so a group may be only a fragment of its pathway.

- L-Glutamate <-> D-Glutamate in the cytosol. glutamate racemase (EC 5.1.1.3), encoded by (1423787_._3_._peg_._1682 or 1423787_._3_._peg_._4401) or (1423787_._3_._peg_._1073 or 1423787_._3_._peg_._1348).
- ATP + D-Glutamate + UDP-N-acetylmuramoyl-L-alanine -> ADP + Phosphate + H+ + UDP-N-acetylmuramoyl-L-alanyl-D-glutamate in the cytosol. UDP-N-acetylmuramoyl-L-alanine:D-glutamate ligase(ADP-forming) (EC 6.3.2.9), encoded by 1423787_._3_._peg_._4132 or 1423787_._3_._peg_._5008.
- ATP + L-Alanine + UDP-MurNAc -> ADP + Phosphate + H+ + UDP-N-acetylmuramoyl-L-alanine in the cytosol. UDP-N-acetylmuramate:L-alanine ligase (ADP-forming) (EC 6.3.2.8), no gene assigned.

Subsystem: D-Glutamine and D-glutamate metabolism